Pathway: Starch and sucrose metabolism - Clostridium felsineum DSM 7320
KEGG pathway crw00500
Organism: Clostridium felsineum DSM 7320 (Prokaryotes > Bacteria > Clostridia > Clostridium)
Derived from the reference map by orthology, which does not show that the pathway is active here.
Class: Metabolism > Carbohydrate metabolism

Glycogen biosynthesis, glucose-1P => glycogen/starch (module M00854, complete in this genome):
Step 1: D-Glucose 1-phosphate => UDP-glucose. UTP + D-Glucose 1-phosphate <=> Diphosphate + UDP-glucose (R00289, EC 2.7.7.9). Catalysed by UTP--glucose-1-phosphate uridylyltransferase: gtaB_1 (CROST_019800), gtaB_2 (CROST_029640).
Step 2: UDP-glucose => Amylose. Reaction R00292. No gene is listed for this step.
Step 3: From the substrate of step 1: D-Glucose 1-phosphate => ADP-glucose. ATP + D-Glucose 1-phosphate <=> Diphosphate + ADP-glucose (R00948, EC 2.7.7.27). Catalysed by glucose-1-phosphate adenylyltransferase: glgD (CROST_019920), glgC (CROST_019930).
Step 4: ADP-glucose => Amylose. ADP-glucose + Amylose <=> ADP + Amylose (R02421, EC 2.4.1.21). Catalysed by starch synthase: glgA (CROST_019910).
Step 5: Amylose <=> Starch (R02110, EC 2.4.1.18). Catalysed by 1,4-alpha-glucan branching enzyme: CROST_030580.

Glycogen degradation, glycogen => glucose-6P (module M00855, partly present):
Step 1: Starch => D-Glucose 1-phosphate. Starch + Orthophosphate <=> Amylose + D-Glucose 1-phosphate (R02111, EC 2.4.1.1). Catalysed by glycogen phosphorylase: glgP_1 (CROST_014030), glgP_2 (CROST_021340); pullulanase: amyX (CROST_034560).
Step 2: D-Glucose 1-phosphate <=> D-Glucose 6-phosphate (R08639, EC 5.4.2.2). Catalysed by phosphoglucomutase: pgcA (CROST_029660).

Further reactions:
D-Glucose 1-phosphate => CDP-glucose. CTP + D-Glucose 1-phosphate <=> Diphosphate + CDP-glucose (R00956, EC 2.7.7.33). Catalysed by glucose-1-phosphate cytidylyltransferase: rfbF (CROST_020470).
D-Glucose => D-Glucose 6-phosphate. ATP + D-Glucose <=> ADP + D-Glucose 6-phosphate (R00299, EC 2.7.1.2). Catalysed by glucokinase: glcK (CROST_033480).
beta-D-Glucose 1-phosphate <=> D-Glucose 6-phosphate (R11310, EC 5.4.2.6). Catalysed by beta-phosphoglucomutase: yvdM (CROST_033650).
D-Glucose 6-phosphate <=> D-Fructose 6-phosphate (R00771, EC 5.3.1.9). Catalysed by glucose-6-phosphate isomerase: pgi (CROST_034570).
alpha,alpha-Trehalose => alpha,alpha'-Trehalose 6-phosphate. alpha,alpha-Trehalose + Protein N(pi)-phospho-L-histidine <=> alpha,alpha'-Trehalose 6-phosphate + Protein histidine (R02780, EC 2.7.1.201). Catalysed by sugar PTS system EIIA component: glcB (CROST_009530).
Cellobiose => D-Glucose. Cellobiose + H2O <=> 2 D-Glucose (R00306, EC 3.2.1.21). Catalysed by beta-glucosidase: bglB (CROST_035850); beta-glucosidase: bglA_1 (CROST_033600), bglA_2 (CROST_033660).
Cellobiose => 6-Phospho-beta-D-glucosyl-(1,4)-D-glucose. Protein N(pi)-phospho-L-histidine + Cellobiose <=> Protein histidine + 6-Phospho-beta-D-glucosyl-(1,4)-D-glucose (R11172, EC 2.7.1.205). Catalysed by cellobiose PTS system EIIA component: gmuA (CROST_006730), licA_1 (CROST_031120), licA_2 (CROST_045370); cellobiose PTS system EIIB component: celA_1 (CROST_006740), CROST_031140, celA_3 (CROST_045390); cellobiose PTS system EIIC component: licC (CROST_006760), gmuC_1 (CROST_031130), gmuC_2 (CROST_045380).
6-Phospho-beta-D-glucosyl-(1,4)-D-glucose => D-Glucose 6-phosphate + D-Glucose. 6-Phospho-beta-D-glucosyl-(1,4)-D-glucose + H2O <=> D-Glucose + D-Glucose 6-phosphate (R00839, EC 3.2.1.86). Catalysed by 6-phospho-beta-glucosidase: licH (CROST_031520); 6-phospho-beta-glucosidase: bglC_1 (CROST_006750), bglH_1 (CROST_012630), bglC_2 (CROST_017700), bglH_2 (CROST_028650), bglH_3 (CROST_028680), gmuD_1 (CROST_031110), gmuD_2 (CROST_045350), bglC_3 (CROST_045420).
Cellulose => Cellodextrin. Cellulose + H2O <=> Cellulose + Cellodextrin (R11307, EC 3.2.1.4). Catalysed by endoglucanase: celK (CROST_010310), CROST_011730, CROST_013220, CROST_014610, celCCG (CROST_014620), CROST_047580.
Cellodextrin => Cellobiose + D-Glucose. Cellodextrin + (n-2) H2O <=> (n-2) D-Glucose + Cellobiose (R02887, EC 3.2.1.21). Catalysed by beta-glucosidase: bglB; beta-glucosidase: bglA_1, bglA_2.
Cellodextrin <=> Cellobiose (R11308, EC 3.2.1.4). Catalysed by endoglucanase: celK, CROST_011730, CROST_013220, CROST_014610, celCCG, CROST_047580.
Starch <=> Dextrin + Maltose (R02112, EC 3.2.1.1). Catalysed by alpha-amylase: CROST_003850.
Maltose => D-Glucose + beta-D-Glucose 1-phosphate. Maltose + Orthophosphate <=> D-Glucose + beta-D-Glucose 1-phosphate (R01555, EC 2.4.1.8). Catalysed by maltose phosphorylase: malP (CROST_034630).
Maltose => Maltose 6'-phosphate. Protein N(pi)-phospho-L-histidine + Maltose <=> Protein histidine + Maltose 6'-phosphate (R04111, EC 2.7.1.208). Catalysed by sugar PTS system EIIA component: glcB.
Maltodextrin => Maltose. Maltodextrin + H2O <=> Maltose (R11262, EC 3.2.1.1). Catalysed by alpha-amylase: CROST_003850.
Sucrose => D-Glucose + D-Fructose. Sucrose + H2O <=> D-Fructose + D-Glucose (R00801, EC 3.2.1.26). Catalysed by beta-fructofuranosidase: scrB (CROST_007630).
D-Fructose => D-Fructose 6-phosphate. ATP + D-Fructose <=> ADP + D-Fructose 6-phosphate (R00760, EC 2.7.1.4). Catalysed by fructokinase: scrK (CROST_007620), gmuE (CROST_027220).
Sucrose => Sucrose 6-phosphate. Sucrose + Protein N(pi)-phospho-L-histidine <=> Sucrose 6-phosphate + Protein histidine (R00811, EC 2.7.1.211). Catalysed by sucrose PTS system EIIBCA or EIIBC component: CROST_007610.
Sucrose 6-phosphate => D-Fructose + D-Glucose 6-phosphate. Sucrose 6-phosphate + H2O <=> D-Fructose + D-Glucose 6-phosphate (R03921, EC 3.2.1.26). Catalysed by beta-fructofuranosidase: scrB.
beta-D-Glucoside => D-Glucose. beta-D-Glucoside + H2O <=> D-Glucose + ROH (R03527, EC 3.2.1.21). Catalysed by beta-glucosidase: bglB; beta-glucosidase: bglA_1, bglA_2.

Other genes on the map:
engD_1 (CROST_013690): Endoglucanase
engD_2 (CROST_013700): Endoglucanase
celA_2 (CROST_034180): Endoglucanase

Modules complete in this genome:
Glycogen biosynthesis, glucose-1P => glycogen/starch (M00854)
